One subsystem of SRR9205572.asm1 (Gibbons-Lab/2021_microbiome_course_data), a genome-scale metabolic model of an organism or community that the file does not name: 6 reactions and 1 gene.
The model file names no subsystems; reactions are grouped by the subsystem or pathway that their identifiers have in BiGG, VMH, KEGG or MetaCyc, so a group may be only a fragment of its pathway.

reaction | equation | compartment | EC | gene rule | PMID
Acetamide transport, extracellular | Acetamide [extracellular space] -> Acetamide [cytosol] | several | - | - | -
AM2Et | 2-Aminoethylphosphonate [extracellular space] -> 2-Aminoethylphosphonate [cytosol] | several | - | - | -
Release of biotin across the basolatral membrane | Biotin [cytosol] <-> Biotin [extracellular space] | several | - | - | -
HAMt | Hydroxylamine [extracellular space] -> Hydroxylamine [cytosol] | several | - | - | -
IBTOLt | Isobutanol [cytosol] -> Isobutanol [extracellular space] | several | - | - | -
Inorganic phosphate exchange, diffusion | Phosphate [cytosol] -> Phosphate [extracellular space] | several | - | k141_119_193 | -

Subsystem: Transport of unknown mechanism